Metabolic pathways - Burkholderia sp. JP2-270 (part 6 of 11)
KEGG pathway burk01100
Organism: Burkholderia sp. JP2-270 (Prokaryotes > Bacteria > Betaproteobacteria > Burkholderia)
The steps and any description are KEGG's general ones. This genome's genes are matched to them by orthology.

NAD biosynthesis, tryptophan => quinolinate => NAD (module M00912, partly present):
9. Deamino-NAD+ <=> NAD+. Reaction R00189 (DM992_24020), as in step 5 of module M00115. Alternatively: Reaction R00257 (DM992_08060), as in step 5 of module M00115.

Formaldehyde assimilation, serine pathway (module M00346, partly present):
1. Glycine <=> L-Serine. Reaction R00945 (glyA), as in step 4 of module M00975.
2. L-Serine <=> Hydroxypyruvate. Reaction R00588. No gene is listed for this step.
3. Hydroxypyruvate <=> D-Glycerate. D-Glycerate + NAD+ <=> Hydroxypyruvate + NADH + H+ (R01388, EC 1.1.1.29, 1.1.1.81). Catalysed by glycerate dehydrogenase: DM992_12625; glyoxylate/hydroxypyruvate/2-ketogluconate reductase: DM992_12090, DM992_16080; glyoxylate/hydroxypyruvate reductase: DM992_05055, DM992_34180.
4. D-Glycerate <=> 2-Phospho-D-glycerate. D-Glycerate + ATP <=> 2-Phospho-D-glycerate + ADP (R08572, EC 2.7.1.165). Catalysed by glycerate 2-kinase: DM992_10890.
5. 2-Phospho-D-glycerate <=> Phosphoenolpyruvate. Reaction R00658 (DM992_09705), as in step 9 of module M00001.
6. Phosphoenolpyruvate <=> Oxaloacetate. Reaction R00345 (DM992_07990), as in step 3 of module M00173.
7. Oxaloacetate <=> (S)-Malate. Reaction R00342 (DM992_30510), as in step 10 of module M00009.
8. (S)-Malate <=> L-Malyl-CoA. Reaction R01256. No gene is listed for this step.
9. L-Malyl-CoA <=> Glyoxylate. Reaction R00473. No gene is listed for this step.
10. Glyoxylate <=> Glycine. Reaction R00588. No gene is listed for this step.

De novo pyrimidine biosynthesis, glutamine (+ PRPP) => UMP (module M00051, partly present):
1. L-Glutamine <=> Carbamoyl phosphate. 2 ATP + L-Glutamine + HCO3- + H2O <=> 2 ADP + Orthophosphate + L-Glutamate + Carbamoyl phosphate (R00575, EC 6.3.5.5). Catalysed by carbamoyl-phosphate synthase large subunit: carB (DM992_15130); carbamoyl-phosphate synthase small subunit: DM992_15140.
2. Carbamoyl phosphate <=> N-Carbamoyl-L-aspartate. Carbamoyl phosphate + L-Aspartate <=> Orthophosphate + N-Carbamoyl-L-aspartate (R01397, EC 2.1.3.2). Catalysed by aspartate carbamoyltransferase catalytic subunit: pyrB (DM992_17275), DM992_21525.
3. N-Carbamoyl-L-aspartate <=> (S)-Dihydroorotate. (S)-Dihydroorotate + H2O <=> N-Carbamoyl-L-aspartate (R01993, EC 3.5.2.3). Catalysed by dihydroorotase: DM992_00630, DM992_17270.
4. (S)-Dihydroorotate <=> Orotate. (S)-Dihydroorotate + Quinone <=> Orotate + Hydroquinone (R01868, EC 1.3.5.2). Catalysed by dihydroorotate dehydrogenase: DM992_13405.
5. Orotate + 5-Phospho-alpha-D-ribose 1-diphosphate <=> Orotidine 5'-phosphate. Orotidine 5'-phosphate + Diphosphate <=> Orotate + 5-Phospho-alpha-D-ribose 1-diphosphate (R01870, EC 2.4.2.10). Catalysed by orotate phosphoribosyltransferase: DM992_02590.
6. Orotidine 5'-phosphate <=> UMP. Orotidine 5'-phosphate <=> UMP + CO2 (R00965, EC 4.1.1.23). Catalysed by orotidine-5'-phosphate decarboxylase: pyrF (DM992_00870).

Lysine degradation, bacteria, L-lysine => D-lysine => succinate (module M00960, partly present):
1. L-Lysine <=> D-Lysine (R00460, EC 5.1.1.10). Catalysed by amino-acid racemase: DM992_09515.
2. D-Lysine <=> 6-Amino-2-oxohexanoate (R13034). Catalysed by D-lysine oxidase: DM992_17360, DM992_22810.
3. 6-Amino-2-oxohexanoate <=> Delta1-Piperideine-2-carboxylate. 6-Amino-2-oxohexanoate <=> Delta1-Piperideine-2-carboxylate + H2O (R04175). Non-enzymatic.
4. Delta1-Piperideine-2-carboxylate <=> L-Pipecolate. L-Pipecolate + NADP+ <=> Delta1-Piperideine-2-carboxylate + NADPH + H+ (R02203, EC 1.5.1.1, 1.5.1.21). Catalysed by delta1-piperideine-2-carboxylate reductase: DM992_19550; 1-piperideine-2-carboxylate/1-pyrroline-2-carboxylate reductase [NAD(P)H]: DM992_18470.
5. L-Pipecolate <=> (S)-2,3,4,5-Tetrahydropyridine-2-carboxylate. Reaction R08414. No gene is listed for this step.
6. (S)-2,3,4,5-Tetrahydropyridine-2-carboxylate <=> L-2-Aminoadipate 6-semialdehyde. Reaction R02317. No gene is listed for this step.
7. L-2-Aminoadipate 6-semialdehyde <=> L-2-Aminoadipate (R13037). Catalysed by L-aminoadipate-semialdehyde dehydrogenase: DM992_23975.
8. L-2-Aminoadipate <=> 2-Oxoadipate. L-2-Aminoadipate + 2-Oxoglutarate <=> 2-Oxoadipate + L-Glutamate (R01939, EC 2.6.1.39). Catalysed by 2-aminoadipate transaminase: DM992_08290, DM992_28185.
9. 2-Oxoadipate <=> (R)-2-Hydroxyglutarate. Reaction R13011. No gene is listed for this step.
10. (R)-2-Hydroxyglutarate <=> 2-Oxoglutarate (R13036, EC 1.1.-.-). Catalysed by (R)-2-hydroxyglutarate dehydrogenase: DM992_35020.
11. 2-Oxoglutarate <=> Succinate. Reaction R12216. No gene is listed for this step.

Thiamine biosynthesis, prokaryotes, AIR (+ DXP/glycine) => TMP/TPP (module M00895, partly present):
1. Sulfur-carrier protein <=> Adenylyl-[sulfur-carrier protein]. Reaction R07459. No gene is listed for this step.
2. Adenylyl-[sulfur-carrier protein] <=> Thiocarboxy-[sulfur-carrier protein]. Reaction R07461. No gene is listed for this step.
3. New starting compound: Glycine <=> Iminoglycine. Glycine + Oxygen <=> Iminoglycine + Hydrogen peroxide (R07463, EC 1.4.3.19). Catalysed by glycine oxidase: DM992_02070, DM992_03115.
4. 1-Deoxy-D-xylulose 5-phosphate + Iminoglycine + Thiocarboxy-[sulfur-carrier protein] <=> 2-[(2R,5Z)-2-Carboxy-4-methylthiazol-5(2H)-ylidene]ethyl phosphate. 1-Deoxy-D-xylulose 5-phosphate + Iminoglycine + Thiocarboxy-[sulfur-carrier protein] <=> 2-[(2R,5Z)-2-Carboxy-4-methylthiazol-5(2H)-ylidene]ethyl phosphate + Sulfur-carrier protein + 2 H2O (R10247, EC 2.8.1.10). Catalysed by thiazole synthase: DM992_02060.
5. 2-[(2R,5Z)-2-Carboxy-4-methylthiazol-5(2H)-ylidene]ethyl phosphate <=> 2-(2-Carboxy-4-methylthiazol-5-yl)ethyl phosphate. Reaction R09977. No gene is listed for this step.
6. New starting compound: Aminoimidazole ribotide <=> 4-Amino-2-methyl-5-(phosphooxymethyl)pyrimidine. Aminoimidazole ribotide + S-Adenosyl-L-methionine <=> 4-Amino-2-methyl-5-(phosphooxymethyl)pyrimidine + 5'-Deoxyadenosine + L-Methionine + Formate + CO (R03472, EC 4.1.99.17). Catalysed by phosphomethylpyrimidine synthase: DM992_15450.
7. 4-Amino-2-methyl-5-(phosphooxymethyl)pyrimidine <=> 4-Amino-5-hydroxymethyl-2-methylpyrimidine diphosphate. ATP + 4-Amino-2-methyl-5-(phosphooxymethyl)pyrimidine <=> ADP + 4-Amino-5-hydroxymethyl-2-methylpyrimidine diphosphate (R04509, EC 2.7.4.7). Catalysed by hydroxymethylpyrimidine/phosphomethylpyrimidine kinase: thiD (DM992_10160), DM992_17305.
8. 4-Amino-5-hydroxymethyl-2-methylpyrimidine diphosphate + 2-(2-Carboxy-4-methylthiazol-5-yl)ethyl phosphate <=> Thiamin monophosphate. 4-Amino-5-hydroxymethyl-2-methylpyrimidine diphosphate + 2-(2-Carboxy-4-methylthiazol-5-yl)ethyl phosphate <=> Thiamin monophosphate + Diphosphate + CO2 (R10712, EC 2.5.1.3). Catalysed by thiamine-phosphate pyrophosphorylase: DM992_02055, DM992_30040.
9. Thiamin monophosphate <=> Thiamin diphosphate. ATP + Thiamin monophosphate <=> ADP + Thiamin diphosphate (R00617, EC 2.7.4.16). Catalysed by thiamine-monophosphate kinase: thiL (DM992_00855).

Pyridoxal phosphate biosynthesis, erythrose-4P => pyridoxal-P (module M00124, partly present):
1. D-Erythrose 4-phosphate <=> 4-Phospho-D-erythronate. Reaction R01825. No gene is listed for this step.
2. 4-Phospho-D-erythronate <=> 2-Oxo-3-hydroxy-4-phosphobutanoate. Reaction R04210. No gene is listed for this step.
3. 2-Oxo-3-hydroxy-4-phosphobutanoate <=> O-Phospho-4-hydroxy-L-threonine. O-Phospho-4-hydroxy-L-threonine + 2-Oxoglutarate <=> 2-Oxo-3-hydroxy-4-phosphobutanoate + L-Glutamate (R05085, EC 2.6.1.52). Catalysed by phosphoserine aminotransferase: DM992_16400.
4. O-Phospho-4-hydroxy-L-threonine <=> 2-Amino-3-oxo-4-phosphonooxybutyrate. O-Phospho-4-hydroxy-L-threonine + NAD+ <=> 2-Amino-3-oxo-4-phosphonooxybutyrate + NADH + H+ (R05681, EC 1.1.1.262). Catalysed by 4-hydroxythreonine-4-phosphate dehydrogenase: DM992_06435, DM992_26935.
5. 2-Amino-3-oxo-4-phosphonooxybutyrate <=> 3-Amino-2-oxopropyl phosphate. 2-Amino-3-oxo-4-phosphonooxybutyrate <=> 3-Amino-2-oxopropyl phosphate + CO2 (R07406, EC 1.1.1.262). Catalysed by 4-hydroxythreonine-4-phosphate dehydrogenase: DM992_06435, DM992_26935.
6. 3-Amino-2-oxopropyl phosphate <=> Pyridoxine phosphate. 3-Amino-2-oxopropyl phosphate + 1-Deoxy-D-xylulose 5-phosphate <=> Pyridoxine phosphate + Orthophosphate + 2 H2O (R05838, EC 2.6.99.2). Catalysed by pyridoxine 5-phosphate synthase: DM992_15910.
7. Pyridoxine phosphate <=> Pyridoxal phosphate. Pyridoxine phosphate + Oxygen <=> Hydrogen peroxide + Pyridoxal phosphate (R00278, EC 1.4.3.5). Catalysed by pyridoxamine 5'-phosphate oxidase: pdxH (DM992_07115), DM992_28195.

Trehalose biosynthesis, D-glucose-1P => trehalose (module M00565, partly present):
1. D-Glucose 1-phosphate <=> ADP-glucose. Reaction R00948. No gene is listed for this step.
2. ADP-glucose <=> Amylose. ADP-glucose + Amylose <=> ADP + Amylose (R02421, EC 2.4.1.21). Catalysed by starch synthase: DM992_40280.
3. Amylose <=> Starch (R02110, EC 2.4.1.18). Catalysed by 1,4-alpha-glucan branching enzyme: DM992_37825, DM992_40285.
4. Starch <=> Maltodextrin. Starch + n H2O <=> (n+1) Maltodextrin (R11261, EC 3.2.1.68). Catalysed by isoamylase: glgX (DM992_37820), malQ (DM992_40290).
5. Maltodextrin <=> 1-alpha-D-[(1->4)-alpha-D-Glucosyl](n-1)-alpha-D-glucopyranoside (R01824, EC 5.4.99.15). Catalysed by (1->4)-alpha-D-glucan 1-alpha-D-glucosylmutase: treY (DM992_37805).
6. 1-alpha-D-[(1->4)-alpha-D-Glucosyl](n-1)-alpha-D-glucopyranoside <=> alpha,alpha-Trehalose. 1-alpha-D-[(1->4)-alpha-D-Glucosyl](n-1)-alpha-D-glucopyranoside + H2O <=> alpha,alpha-Trehalose + Maltodextrin (R11256, EC 3.2.1.141). Catalysed by maltooligosyltrehalose trehalohydrolase: treZ (DM992_37815).

Ectoine biosynthesis, aspartate => ectoine (module M00033, partly present):
1. L-Aspartate <=> 4-Phospho-L-aspartate. Reaction R00480 (DM992_09885), as in step 1 of module M00016.
2. 4-Phospho-L-aspartate <=> L-Aspartate 4-semialdehyde. Reaction R02291 (asd), as in step 2 of module M00016.
3. L-Aspartate 4-semialdehyde <=> L-2,4-Diaminobutanoate. L-Glutamate + L-Aspartate 4-semialdehyde <=> 2-Oxoglutarate + L-2,4-Diaminobutanoate (R06977, EC 2.6.1.76). Catalysed by diaminobutyrate-2-oxoglutarate transaminase: DM992_33335.
4. L-2,4-Diaminobutanoate <=> N(gamma)-Acetyldiaminobutyrate. Reaction R06978. No gene is listed for this step.
5. N(gamma)-Acetyldiaminobutyrate <=> Ectoine. N(gamma)-Acetyldiaminobutyrate <=> H2O + Ectoine (R06979, EC 4.2.1.108). Catalysed by L-ectoine synthase: ectC (DM992_31890).

Glucuronate degradation, glucuronate => pyruvate + glyceraldehyde-3P (module M00061, partly present):
1. D-Glucuronate <=> D-Fructuronate. Reaction R01482. No gene is listed for this step.
2. D-Fructuronate <=> D-Mannonate. D-Mannonate + NAD+ <=> D-Fructuronate + NADH + H+ (R02454, EC 1.1.1.57). Catalysed by fructuronate reductase: DM992_23820.
3. D-Mannonate <=> 2-Dehydro-3-deoxy-D-gluconate. D-Mannonate <=> 2-Dehydro-3-deoxy-D-gluconate + H2O (R05606, EC 4.2.1.8). Catalysed by mannonate dehydratase: DM992_23810.
4. 2-Dehydro-3-deoxy-D-gluconate <=> 2-Dehydro-3-deoxy-6-phospho-D-gluconate. ATP + 2-Dehydro-3-deoxy-D-gluconate <=> ADP + 2-Dehydro-3-deoxy-6-phospho-D-gluconate (R01541, EC 2.7.1.45). Catalysed by 2-dehydro-3-deoxygluconokinase: DM992_11720, DM992_12080.
5. 2-Dehydro-3-deoxy-6-phospho-D-gluconate <=> Pyruvate + D-Glyceraldehyde 3-phosphate. Reaction R05605 (DM992_00705), as in step 4 of module M00008.

Ketone body biosynthesis, acetyl-CoA => acetoacetate/3-hydroxybutyrate/acetone (module M00088, partly present):
1. Acetyl-CoA <=> Acetoacetyl-CoA. Reaction R00238 (DM992_06085, DM992_11010, DM992_11065, DM992_11695, DM992_11725, DM992_13990, DM992_32545, DM992_32575, DM992_35340, DM992_36795, DM992_06355), as in step 28 of module M00087.
2. Acetoacetyl-CoA + Acetyl-CoA <=> (S)-3-Hydroxy-3-methylglutaryl-CoA. Reaction R01978. No gene is listed for this step.
3. (S)-3-Hydroxy-3-methylglutaryl-CoA <=> Acetoacetate + Acetyl-CoA. Reaction R01360 (DM992_05050, DM992_12615), as in step 8 of module M00036.
4. Acetoacetate <=> (R)-3-Hydroxybutanoate. (R)-3-Hydroxybutanoate + NAD+ <=> Acetoacetate + NADH + H+ (R01361, EC 1.1.1.30). Catalysed by 3-hydroxybutyrate dehydrogenase: DM992_09035, DM992_26105, DM992_34565.
5. From the product of step 3: Acetoacetate <=> Acetone. Acetoacetate <=> Acetone + CO2 (R01366, EC 4.1.1.4). Catalysed by acetoacetate decarboxylase: DM992_22035, DM992_26110, DM992_34560.

GABA (gamma-Aminobutyrate) shunt (module M00027, partly present):
1. L-Glutamate <=> 4-Aminobutanoate. Reaction R00261. No gene is listed for this step.
2. 4-Aminobutanoate <=> Succinate semialdehyde. 4-Aminobutanoate + 2-Oxoglutarate <=> Succinate semialdehyde + L-Glutamate (R01648, EC 2.6.1.19). Catalysed by 4-aminobutyrate aminotransferase: DM992_24465.
3. Succinate semialdehyde <=> Succinate. Succinate semialdehyde + NAD+ + H2O <=> Succinate + NADH + H+ (R00713, EC 1.2.1.16). Catalysed by succinate-semialdehyde dehydrogenase / glutarate-semialdehyde dehydrogenase: DM992_11095, DM992_17955, DM992_18075, DM992_24470, DM992_34195, DM992_34310, DM992_40130. Alternatively: Succinate semialdehyde + NADP+ + H2O <=> Succinate + NADPH + H+ (R00714, EC 1.2.1.16, 1.2.1.79). Catalysed by succinate-semialdehyde dehydrogenase / glutarate-semialdehyde dehydrogenase: DM992_11095, DM992_17955, DM992_18075, DM992_24470, DM992_34195, DM992_34310, DM992_40130.

Polyamine biosynthesis, arginine => agmatine => putrescine => spermidine (module M00133, partly present):
1. L-Arginine <=> Agmatine. L-Arginine <=> Agmatine + CO2 (R00566, EC 4.1.1.19). Catalysed by arginine decarboxylase: DM992_07960, DM992_20325.
2. Agmatine <=> Putrescine. Agmatine + H2O <=> Putrescine + Urea (R01157, EC 3.5.3.11). Catalysed by agmatinase: speB (DM992_31370), speB (DM992_35375).
3. New starting compound: S-Adenosyl-L-methionine <=> S-Adenosylmethioninamine. Reaction R00178. No gene is listed for this step.
4. S-Adenosylmethioninamine + Putrescine <=> Spermidine. S-Adenosylmethioninamine + Putrescine <=> 5'-Methylthioadenosine + Spermidine (R01920, EC 2.5.1.16). Catalysed by spermidine synthase: DM992_00820, DM992_38195.

GABA biosynthesis, prokaryotes, putrescine => GABA (module M00136, partly present):
1. Putrescine <=> gamma-L-Glutamylputrescine. Reaction R07414. No gene is listed for this step.
2. gamma-L-Glutamylputrescine <=> gamma-Glutamyl-gamma-aminobutyraldehyde. gamma-L-Glutamylputrescine + H2O + Oxygen <=> gamma-Glutamyl-gamma-aminobutyraldehyde + Ammonia + Hydrogen peroxide (R07415, EC 1.4.3.-). Catalysed by gamma-glutamylputrescine oxidase: DM992_00680, DM992_04850, DM992_22015, DM992_23985.
3. gamma-Glutamyl-gamma-aminobutyraldehyde <=> 4-(L-gamma-Glutamylamino)butanoate. gamma-Glutamyl-gamma-aminobutyraldehyde + NAD+ + H2O <=> 4-(L-gamma-Glutamylamino)butanoate + NADH + H+ (R07417, EC 1.2.1.99). Catalysed by 4-(gamma-glutamylamino)butanal dehydrogenase: DM992_04910. Alternatively: gamma-Glutamyl-gamma-aminobutyraldehyde + NADP+ + H2O <=> 4-(L-gamma-Glutamylamino)butanoate + NADPH + H+ (R07418, EC 1.2.1.99). Catalysed by 4-(gamma-glutamylamino)butanal dehydrogenase: DM992_04910.
4. 4-(L-gamma-Glutamylamino)butanoate <=> 4-Aminobutanoate. Reaction R07419. No gene is listed for this step.

C1-unit interconversion, prokaryotes (module M00140, partly present):
1. Tetrahydrofolate <=> 5,10-Methylenetetrahydrofolate. Reaction R00945 (glyA), as in step 4 of module M00975.
2. 5,10-Methylenetetrahydrofolate <=> 5,10-Methenyltetrahydrofolate. 5,10-Methylenetetrahydrofolate + NADP+ <=> 5,10-Methenyltetrahydrofolate + NADPH (R01220, EC 1.5.1.5). Catalysed by methylenetetrahydrofolate dehydrogenase (NADP+) / methenyltetrahydrofolate cyclohydrolase: DM992_09530.
3. 5,10-Methenyltetrahydrofolate <=> 10-Formyltetrahydrofolate. 5,10-Methenyltetrahydrofolate + H2O <=> 10-Formyltetrahydrofolate + H+ (R01655, EC 3.5.4.9). Catalysed by methylenetetrahydrofolate dehydrogenase (NADP+) / methenyltetrahydrofolate cyclohydrolase: DM992_09530.
4. 10-Formyltetrahydrofolate <=> Tetrahydrofolate. Reaction R00943. No gene is listed for this step.

Isoleucine biosynthesis, pyruvate => 2-oxobutanoate (module M00535, partly present):
1. Pyruvate <=> (R)-2-Methylmalate. Reaction R07399. No gene is listed for this step.
2. (R)-2-Methylmalate <=> 2-Methylmaleate. (R)-2-Methylmalate <=> 2-Methylmaleate + H2O (R03896, EC 4.2.1.35). Catalysed by 3-isopropylmalate/(R)-2-methylmalate dehydratase large subunit: leuC; 3-isopropylmalate/(R)-2-methylmalate dehydratase small subunit: leuD.
3. 2-Methylmaleate <=> D-erythro-3-Methylmalate. 2-Methylmaleate + H2O <=> D-erythro-3-Methylmalate (R03898, EC 4.2.1.35). Catalysed by 3-isopropylmalate/(R)-2-methylmalate dehydratase large subunit: leuC; 3-isopropylmalate/(R)-2-methylmalate dehydratase small subunit: leuD.
4. D-erythro-3-Methylmalate <=> 2-Oxobutanoate. 2-Oxobutanoate + CO2 + NADH + H+ <=> D-erythro-3-Methylmalate + NAD+ (R00994, EC 1.1.1.85). Catalysed by 3-isopropylmalate dehydrogenase: leuB.

Und-P-alpha-L-Ara4N biosynthesis, UDP-Glc => UDP-L-Ara4FN => Und-P-alpha-L-Ara4N (module M00761, partly present):
1. UDP-glucose <=> UDP-glucuronate. UDP-glucose + H2O + 2 NAD+ <=> UDP-glucuronate + 2 NADH + 2 H+ (R00286, EC 1.1.1.22). Catalysed by UDPglucose 6-dehydrogenase: DM992_16355, DM992_29905.
2. UDP-glucuronate <=> UDP-L-Ara4O. Reaction R07658. No gene is listed for this step.
3. UDP-L-Ara4O <=> UDP-L-Ara4N. Reaction R07659. No gene is listed for this step.
4. UDP-L-Ara4N <=> UDP-L-Ara4FN. Reaction R07660. No gene is listed for this step.
5. UDP-L-Ara4FN <=> Undecaprenyl phosphate alpha-L-Ara4FN. UDP-L-Ara4FN + di-trans,poly-cis-Undecaprenyl phosphate <=> Undecaprenyl phosphate alpha-L-Ara4FN + UDP (R07661, EC 2.4.2.53). Catalysed by undecaprenyl-phosphate 4-deoxy-4-formamido-L-arabinose transferase: DM992_11325.
6. Undecaprenyl phosphate alpha-L-Ara4FN <=> Undecaprenyl phosphate alpha-L-Ara4N. Undecaprenyl phosphate alpha-L-Ara4FN + H2O <=> Undecaprenyl phosphate alpha-L-Ara4N + Formate (R07662, EC 3.5.1.-). Catalysed by undecaprenyl phosphate-alpha-L-ara4FN deformylase: DM992_11310.

Pyrrolnitrin biosynthesis, tryptophan => pyrrolnitrin (module M00790, partly present):
1. L-Tryptophan <=> 7-Chloro-L-tryptophan. L-Tryptophan + FADH2 + Cl- + Oxygen + H+ <=> 7-Chloro-L-tryptophan + FAD + 2 H2O (R09570, EC 1.14.19.9). Catalysed by tryptophan 7-halogenase: DM992_38835.
2. 7-Chloro-L-tryptophan <=> Monodechloroaminopyrrolnitrin. Reaction R11105. No gene is listed for this step.
3. Monodechloroaminopyrrolnitrin <=> Aminopyrrolnitrin. Monodechloroaminopyrrolnitrin + FADH2 + Cl- + Oxygen + H+ <=> Aminopyrrolnitrin + FAD + 2 H2O (R11106, EC 1.14.19.-). Catalysed by tetracycline 7-halogenase / FADH2 O2-dependent halogenase: DM992_38825.
4. Aminopyrrolnitrin <=> Pyrrolnitrin. Aminopyrrolnitrin + 2 NADPH + 2 Oxygen + 2 H+ <=> Pyrrolnitrin + 2 NADP+ + 2 H2O (R11107, EC 1.14.13.-). Catalysed by aminopyrrolnitrin oxygenase: DM992_38820.

Thiamine salvage pathway, HMP/HET => TMP (module M00899, partly present):
1. 5-(2-Hydroxyethyl)-4-methylthiazole <=> 4-Methyl-5-(2-phosphooxyethyl)thiazole. Reaction R04448. No gene is listed for this step.
2. New starting compound: 4-Amino-5-hydroxymethyl-2-methylpyrimidine <=> 4-Amino-2-methyl-5-(phosphooxymethyl)pyrimidine. ATP + 4-Amino-5-hydroxymethyl-2-methylpyrimidine <=> ADP + 4-Amino-2-methyl-5-(phosphooxymethyl)pyrimidine (R03471, EC 2.7.1.49). Catalysed by hydroxymethylpyrimidine/phosphomethylpyrimidine kinase: thiD, DM992_17305.
3. 4-Amino-2-methyl-5-(phosphooxymethyl)pyrimidine <=> 4-Amino-5-hydroxymethyl-2-methylpyrimidine diphosphate. Reaction R04509 (thiD, DM992_17305), as in step 7 of module M00895.
4. 4-Amino-5-hydroxymethyl-2-methylpyrimidine diphosphate + 4-Methyl-5-(2-phosphooxyethyl)thiazole <=> Thiamin monophosphate. 4-Amino-5-hydroxymethyl-2-methylpyrimidine diphosphate + 4-Methyl-5-(2-phosphooxyethyl)thiazole <=> Diphosphate + Thiamin monophosphate (R03223, EC 2.5.1.3). Catalysed by thiamine-phosphate pyrophosphorylase: DM992_02055, DM992_30040.

C10-C20 isoprenoid biosynthesis, bacteria (module M00364, partly present):
1. Dimethylallyl diphosphate + Isopentenyl diphosphate <=> Geranyl diphosphate. Dimethylallyl diphosphate + Isopentenyl diphosphate <=> Diphosphate + Geranyl diphosphate (R01658, EC 2.5.1.1). Catalysed by farnesyl diphosphate synthase: DM992_30190.
2. Geranyl diphosphate + Isopentenyl diphosphate <=> trans,trans-Farnesyl diphosphate. Geranyl diphosphate + Isopentenyl diphosphate <=> Diphosphate + trans,trans-Farnesyl diphosphate (R02003, EC 2.5.1.10). Catalysed by farnesyl diphosphate synthase: DM992_30190.
3. trans,trans-Farnesyl diphosphate + Isopentenyl diphosphate <=> Geranylgeranyl diphosphate. Reaction R02061. No gene is listed for this step.

Methionine degradation (module M00035, partly present):
1. L-Methionine <=> S-Adenosyl-L-methionine. Orthophosphate + Diphosphate + S-Adenosyl-L-methionine <=> ATP + L-Methionine + H2O (R00177, EC 2.5.1.6). Catalysed by S-adenosylmethionine synthetase: DM992_04410.
2. S-Adenosyl-L-methionine <=> S-Adenosyl-L-homocysteine. Reaction R04858. No gene is listed for this step.
3. S-Adenosyl-L-homocysteine <=> L-Homocysteine. S-Adenosyl-L-homocysteine + H2O <=> Adenosine + L-Homocysteine (R00192, EC 3.13.2.1). Catalysed by adenosylhomocysteinase: DM992_02915.
4. L-Serine + L-Homocysteine <=> L-Cystathionine. Reaction R01290. No gene is listed for this step.

Galactose degradation, Leloir pathway, galactose => alpha-D-glucose-1P (module M00632, partly present):
1. D-Galactose <=> alpha-D-Galactose (R10619, EC 5.1.3.3). Catalysed by aldose 1-epimerase: DM992_00875, DM992_34405.
2. alpha-D-Galactose <=> alpha-D-Galactose 1-phosphate. Reaction R01092. No gene is listed for this step.
3. alpha-D-Galactose 1-phosphate + UDP-glucose <=> UDP-alpha-D-galactose + D-Glucose 1-phosphate. Reaction R00955. No gene is listed for this step.
4. UDP-alpha-D-galactose <=> UDP-glucose. UDP-glucose <=> UDP-alpha-D-galactose (R00291, EC 5.1.3.2). Catalysed by UDP-glucose 4-epimerase: galE (DM992_17170).

Glycogen degradation, glycogen => glucose-6P (module M00855, partly present):
1. Starch <=> D-Glucose 1-phosphate. Starch + Orthophosphate <=> Amylose + D-Glucose 1-phosphate (R02111, EC 2.4.1.1). Catalysed by glycogen phosphorylase: DM992_40275; 4-alpha-glucanotransferase: malQ (DM992_37810).
2. D-Glucose 1-phosphate <=> D-Glucose 6-phosphate (R08639, EC 5.4.2.2). Catalysed by phosphomannomutase / phosphoglucomutase: DM992_17145.

D-Arginine racemization, D-arginine => L-arginine (module M00947, partly present):
1. D-Arginine <=> 5-Guanidino-2-oxopentanoate. Reaction R11018. No gene is listed for this step.
2. 5-Guanidino-2-oxopentanoate <=> L-Arginine. 5-Guanidino-2-oxopentanoate + NADH + H+ + Ammonia <=> L-Arginine + NAD+ + H2O (R11031, EC 1.4.1.25). Catalysed by L-arginine dehydrogenase: DM992_17370. Alternatively: 5-Guanidino-2-oxopentanoate + NADPH + H+ + Ammonia <=> L-Arginine + NADP+ + H2O (R11032, EC 1.4.1.25). Catalysed by L-arginine dehydrogenase: DM992_17370.

Aerobactin biosynthesis, lysine => aerobactin (module M00918, partly present):
1. L-Lysine <=> N6-Hydroxy-L-lysine. L-Lysine + Oxygen + NADPH + H+ <=> N6-Hydroxy-L-lysine + NADP+ + H2O (R00448, EC 1.14.13.59). Catalysed by lysine N6-hydroxylase: DM992_33275.
2. N6-Hydroxy-L-lysine <=> N6-Acetyl-N6-hydroxy-L-lysine. Acetyl-CoA + N6-Hydroxy-L-lysine <=> CoA + N6-Acetyl-N6-hydroxy-L-lysine (R03168, EC 2.3.1.102). Catalysed by acetyl CoA:N6-hydroxylysine acetyl transferase: DM992_12955, DM992_12975.
3. N6-Acetyl-N6-hydroxy-L-lysine + Citrate <=> N2-Citryl-N6-acetyl-N6-hydroxy-L-lysine. Reaction R10090. No gene is listed for this step.
4. N2-Citryl-N6-acetyl-N6-hydroxy-L-lysine <=> Aerobactin. Reaction R10091. No gene is listed for this step.

GDP-DDmanHep biosynthesis, sedoheptulose-7P => GDP-DDmanHep (module M01028, partly present):
1. Sedoheptulose 7-phosphate <=> D-glycero-alpha-D-manno-Heptose 7-phosphate (R09769, EC 5.3.1.28). Catalysed by D-sedoheptulose 7-phosphate isomerase: DM992_02830.
2. D-glycero-alpha-D-manno-Heptose 7-phosphate <=> D-glycero-alpha-D-manno-Heptose 1,7-bisphosphate. Reaction R09770. No gene is listed for this step.
3. D-glycero-alpha-D-manno-Heptose 1,7-bisphosphate <=> D-glycero-alpha-D-manno-Heptose 1-phosphate. D-glycero-alpha-D-manno-Heptose 1,7-bisphosphate + H2O <=> D-glycero-alpha-D-manno-Heptose 1-phosphate + Orthophosphate (R09771, EC 3.1.3.83). Catalysed by D-glycero-D-manno-heptose 1,7-bisphosphate phosphatase: DM992_06465.
4. D-glycero-alpha-D-manno-Heptose 1-phosphate <=> GDP-D-glycero-alpha-D-manno-heptose. Reaction R09772. No gene is listed for this step.

Dimethylsulfoniopropionate (DMSP) degradation, demethylation pathway, DMSP => methanethiol (module M00990, partly present):
1. S,S-Dimethyl-beta-propiothetin <=> 3-(Methylthio)propanoate. Reaction R10333. No gene is listed for this step.
2. 3-(Methylthio)propanoate <=> 3-(Methylthio)propanoyl-CoA. ATP + 3-(Methylthio)propanoate + CoA <=> AMP + Diphosphate + 3-(Methylthio)propanoyl-CoA (R10820, EC 6.2.1.44). Catalysed by 3-(methylthio)propionyl---CoA ligase: DM992_10990, DM992_18780, DM992_39360.
3. 3-(Methylthio)propanoyl-CoA <=> 3-(Methylthio)acryloyl-CoA. 3-(Methylthio)propanoyl-CoA + Acceptor <=> 3-(Methylthio)acryloyl-CoA + Reduced acceptor (R11130, EC 1.3.99.41). Catalysed by 3-(methylsulfanyl)propanoyl-CoA dehydrogenase: DM992_06345, DM992_22070, DM992_36785.
4. 3-(Methylthio)acryloyl-CoA <=> Methanethiol + Acetaldehyde. Reaction R10936. No gene is listed for this step.

Further reactions:
* 3-Oxopropanoate <=> 3-Hydroxypropanoate. 3-Hydroxypropanoate + NADP+ <=> 3-Oxopropanoate + NADPH + H+ (R09289, EC 1.1.1.-). Catalysed by 3-hydroxypropanoate dehydrogenase: DM992_30965; 3-hydroxy acid dehydrogenase / malonic semialdehyde reductase: DM992_17605.
* 3-Hydroxypropionyl-CoA <=> Propenoyl-CoA. 3-Hydroxypropionyl-CoA <=> Propenoyl-CoA + H2O (R03045, EC 4.2.1.17). Catalysed by enoyl-CoA hydratase: DM992_01340.
* (R)-Methylmalonyl-CoA <=> Succinyl-CoA (R00833, EC 5.4.99.2). Catalysed by methylmalonyl-CoA mutase: DM992_39190.
* 3-Methylfumaryl-CoA <=> (3S)-Citramalyl-CoA. 3-Methylfumaryl-CoA + H2O <=> (3S)-Citramalyl-CoA (R09282, EC 4.2.1.153). Catalysed by 3-methylfumaryl-CoA hydratase: DM992_35065.
* trans,trans-Farnesyl diphosphate <=> Presqualene diphosphate. 2 trans,trans-Farnesyl diphosphate <=> Diphosphate + Presqualene diphosphate (R00702, EC 2.5.1.21). Catalysed by farnesyl-diphosphate farnesyltransferase: DM992_18960.
* Presqualene diphosphate <=> Squalene. Presqualene diphosphate + NADPH + H+ <=> Diphosphate + Squalene + NADP+ (R02872, EC 2.5.1.21). Catalysed by farnesyl-diphosphate farnesyltransferase: DM992_18960.
* 3-Oxo-OPC8-CoA <=> OPC6-CoA. OPC6-CoA + Acetyl-CoA <=> CoA + 3-Oxo-OPC8-CoA (R07891, EC 2.3.1.16). Catalysed by acetyl-CoA acyltransferase: DM992_06355.
* 3-Oxo-OPC6-CoA <=> OPC4-CoA. OPC4-CoA + Acetyl-CoA <=> CoA + 3-Oxo-OPC6-CoA (R07895, EC 2.3.1.16). Catalysed by acetyl-CoA acyltransferase: DM992_06355.
* 3-Oxo-OPC4-CoA <=> (+)-7-Isojasmonic acid CoA. (+)-7-Isojasmonic acid CoA + Acetyl-CoA <=> CoA + 3-Oxo-OPC4-CoA (R07899, EC 2.3.1.16). Catalysed by acetyl-CoA acyltransferase: DM992_06355.
* Acetoacetyl-CoA <=> (R)-3-Hydroxybutanoyl-CoA. (R)-3-Hydroxybutanoyl-CoA + NADP+ <=> Acetoacetyl-CoA + NADPH + H+ (R01977, EC 1.1.1.36). Catalysed by acetoacetyl-CoA reductase: DM992_06090, DM992_11700, DM992_12360.
* 2-Oxoglutarate <=> L-Glutamate. L-Glutamate + NADP+ + H2O <=> 2-Oxoglutarate + Ammonia + NADPH + H+ (R00248, EC 1.4.1.13, 1.4.1.3). Catalysed by glutamate dehydrogenase (NAD(P)+): DM992_00665; glutamate synthase (NADPH) large chain: DM992_02110; glutamate synthase (NADPH) small chain: gltD (DM992_02105).
* D-Erythrose 4-phosphate + Glycerone phosphate <=> Sedoheptulose 1,7-bisphosphate. Sedoheptulose 1,7-bisphosphate <=> Glycerone phosphate + D-Erythrose 4-phosphate (R01829, EC 4.1.2.13). Catalysed by fructose-bisphosphate aldolase, class II: DM992_06840.
* 5'-Methylthioadenosine <=> 5-Methylthio-D-ribose. 5'-Methylthioadenosine + H2O <=> Adenine + 5-Methylthio-D-ribose (R01401, EC 3.2.2.9). Catalysed by adenosylhomocysteine nucleosidase: DM992_14275.
* 5'-Methylthioadenosine <=> S-Methyl-5-thio-D-ribose 1-phosphate. 5'-Methylthioadenosine + Orthophosphate <=> Adenine + S-Methyl-5-thio-D-ribose 1-phosphate (R01402, EC 2.4.2.28). Catalysed by purine-nucleoside/S-methyl-5'-thioadenosine phosphorylase / adenosine deaminase: pgeF.
* 4-Methylthio-2-oxobutanoic acid <=> L-Methionine. 4-Methylthio-2-oxobutanoic acid + L-Glutamate <=> L-Methionine + 2-Oxoglutarate (R07396, EC 2.6.1.57). Catalysed by aromatic-amino-acid transaminase: DM992_09040, DM992_09405, DM992_18505.
* trans-Anhydromevalonate 5-phosphate <=> Isopentenyl phosphate. trans-Anhydromevalonate 5-phosphate <=> Isopentenyl phosphate + CO2 (R12895, EC 4.1.1.126). Catalysed by flavin prenyltransferase: DM992_01525.
* 5-Oxopentanoate <=> Glutarate. 5-Oxopentanoate + NAD+ + H2O <=> Glutarate + NADH + H+ (R02401, EC 1.2.1.20). Catalysed by succinate-semialdehyde dehydrogenase / glutarate-semialdehyde dehydrogenase: DM992_11095, DM992_17955, DM992_18075, DM992_24470, DM992_34195, DM992_34310, DM992_40130.
* Glutarate <=> Glutaryl-CoA. Glutarate + Succinyl-CoA <=> Glutaryl-CoA + Succinate (R13035, EC 2.8.3.-). Catalysed by glutaryl-CoA transferase: DM992_14460.
* Glutaryl-CoA <=> Crotonoyl-CoA. Glutaryl-CoA + Electron-transferring flavoprotein <=> Crotonoyl-CoA + Reduced electron-transferring flavoprotein + CO2 (R02488, EC 1.3.8.6). Catalysed by glutaryl-CoA dehydrogenase: DM992_17540, DM992_25005.
* Chorismate <=> Isochorismate (R01717, EC 5.4.4.2). Catalysed by isochorismate synthase: DM992_11880.
* 2-Phosphoglycolate <=> Glycolate. 2-Phosphoglycolate + H2O <=> Glycolate + Orthophosphate (R01334, EC 3.1.3.18). Catalysed by phosphoglycolate phosphatase: DM992_01390, DM992_16030, DM992_20995, DM992_21895.
